Path2Models BMID000000141416: Pyrimidine metabolism
Organism: Enterococcus faecalis (strain ATCC 700802 / V583)
71 reactions and 78 genes.
The model assigns no subsystems; reactions are grouped by the KEGG pathway of their KEGG reaction, so a group may be only a fragment of its pathway. Arrows are two-way because the pipeline did not curate directions.

reaction | equation | compartment | EC | gene rule | PMID
ATP:UMP phosphotransferase | UDP + ADP <=> ATP + UMP(2-) | intracellular | 2.7.4.14, 2.7.4.22, 2.7.4.25, 2.7.4.4 | EF2396 or EF1547 or MetaCyc_GHI1_1533_MONOMER or MetaCyc_GHI1_2348_MONOMER | -
UMP:diphosphate phospho-alpha-D-ribosyltransferase | uracil + 5-phosphoribosyl diphosphate <=> diphosphate(3-) + UMP(2-) | intracellular | 2.4.2.9 | EF1721 or EF2549 or MetaCyc_GHI1_1699_MONOMER or MetaCyc_GHI1_2496_MONOMER | -
Orotidine-5'-phosphate:diphosphate phospho-alpha-D-ribosyl-transferase | orotate + 5-phosphoribosyl diphosphate <=> diphosphate(3-) + orotidine 5'-phosphate(3-) | intracellular | 2.4.2.10 | EF1712 or MetaCyc_GHI1_1690_MONOMER | -
orotidine-5'-phosphate carboxy-lyase (UMP-forming) | H(+) + orotidine 5'-phosphate(3-) <=> CO(2) + UMP(2-) | intracellular | 4.1.1.23 | EF1713 or MetaCyc_GHI1_1691_MONOMER | -
N-Carbamoyl-beta-alanine amidohydrolase | 2 H(+) + H2O + N-carbamoyl-beta-alaninate <=> CO(2) + beta-alanine zwitterion + NH4(+) | intracellular | 3.5.1.6 | - | -
UTP:ammonia ligase (ADP-forming) | 2 H(+) + CTP(3-) + ADP + phosphate <=> UTP (3-) + NH4(+) + ATP | intracellular | 6.3.4.2 | EF1147 | -
Cytidine aminohydrolase | H(+) + H2O + cytidine <=> NH4(+) + uridine | intracellular | 3.5.4.5 | EF0175 or MetaCyc_GHI1_164_MONOMER or MetaCyc_GHI1_2166_MONOMER | -
Cytosine aminohydrolase | H(+) + H2O + cytosine <=> NH4(+) + uracil | intracellular | 3.5.4.1 | EF0390 | -
dCMP aminohydrolase | H(+) + H2O + dCMP(2-) <=> NH4(+) + dUMP | intracellular | 3.5.4.12, 3.5.4.14 | EF2448 or MetaCyc_GHI1_2166_MONOMER | -
dUTP nucleotidohydrolase | H2O + dUTP(3-) <=> H(+) + diphosphate(3-) + dUMP | intracellular | 3.6.1.19, 3.6.1.23 | EF0039 or MetaCyc_GHI1_36_MONOMER | -
ATP:dUMP phosphotransferase | dUDP + ADP <=> dUMP + ATP | intracellular | 2.7.4.14, 2.7.4.22, 2.7.4.25, 2.7.4.4, 2.7.4.9, 2.7.4.- | EF2764 | -
ATP:deoxyuridine 5'-phosphotransferase | H(+) + dUMP + ADP <=> ATP + 2'-deoxyuridine | intracellular | 2.7.1.21, 2.7.1.76 | EF2555 or MetaCyc_GHI1_2501_MONOMER | -
Deoxycytidine aminohydrolase | H(+) + H2O + 2'-deoxycytidine <=> NH4(+) + 2'-deoxyuridine | intracellular | 3.5.4.14, 3.5.4.5 | EF0175 | -
deoxyuridine:orthophosphate 2-deoxy-D-ribosyltransferase | 2'-deoxyuridine + phosphate <=> uracil + 2-deoxy-alpha-D-ribose 1-phosphate(2-) | intracellular | 2.4.2.1, 2.4.2.2, 2.4.2.23, 2.4.2.4 | EF0186 or EF0187 or MetaCyc_GHI1_162_MONOMER | -
thymidine:phosphate deoxy-alpha-D-ribosyltransferase | thymidine + phosphate <=> thymine + 2-deoxy-alpha-D-ribose 1-phosphate(2-) | intracellular | 2.4.2.2, 2.4.2.4 | MetaCyc_GHI1_162_MONOMER | -
5-Methylcytosine aminohydrolase | H(+) + H2O + 5-methylcytosine <=> NH4(+) + thymine | intracellular | 3.5.4.1 | EF0390 | -
dCTP aminohydrolase | H(+) + H2O + dCTP(3-) <=> NH4(+) + dUTP(3-) | intracellular | 3.5.4.13, 3.5.4.14 | MetaCyc_GHI1_36_MONOMER | -
dUTP:uridine 5'-phosphotransferase | 2 H(+) + dUDP + UMP(2-) <=> uridine + dUTP(3-) | intracellular | 2.7.1.48 | EF0825 | -
dUTP:cytidine 5'-phosphotransferase | 2 H(+) + CMP + dUDP <=> cytidine + dUTP(3-) | intracellular | 2.7.1.48 | EF0825 | -
ATP:cytidine 5'-phosphotransferase | H(+) + CMP + ADP <=> ATP + cytidine | intracellular | 2.7.1.-, 2.7.1.48, 2.7.1.76 | EF0825 | -
UTP:cytidine 5'-phosphotransferase | 2 H(+) + UDP + CMP <=> UTP (3-) + cytidine | intracellular | 2.7.1.48 | EF0825 | -
GTP:cytidine 5'-phosphotransferase | H(+) + cytidine + GTP <=> H(+) + GDP(2-) + CMP | intracellular | 2.7.1.-, 2.7.1.48 | EF0825 | -
GTP:uridine 5'-phosphotransferase | H(+) + uridine + GTP <=> H(+) + GDP(2-) + UMP(2-) | intracellular | 2.7.1.48 | EF0825 or MetaCyc_GHI1_806_MONOMER | -
ATP:uridine 5'-phosphotransferase | H(+) + ADP + UMP(2-) <=> uridine + ATP | intracellular | 2.7.1.48 | EF0825 or MetaCyc_GHI1_806_MONOMER | -
UTP:uridine 5'-phosphotransferase | 2 H(+) + UDP + UMP(2-) <=> UTP (3-) + uridine | intracellular | 2.7.1.48 | EF0825 | -
ITP:uridine 5'-phosphotransferase | 2 H(+) + UMP(2-) + IDP <=> uridine + ITP(3-) | intracellular | 2.7.1.48 | EF0825 | -
ITP:cytidine 5'-phosphotransferase | 2 H(+) + CMP + IDP <=> cytidine + ITP(3-) | intracellular | 2.7.1.48 | EF0825 | -
dATP:cytidine 5'-phosphotransferase | H(+) + CMP + dADP <=> dATP + cytidine | intracellular | 2.7.1.48 | EF0825 | -
dGTP:cytidine 5'-phosphotransferase | 2 H(+) + CMP + dGDP <=> cytidine + dGTP(3-) | intracellular | 2.7.1.48 | EF0825 | -
dTTP:cytidine 5'-phosphotransferase | 2 H(+) + dTDP + CMP <=> cytidine + dTTP(3-) | intracellular | 2.7.1.48 | EF0825 | -
dCTP:cytidine 5'-phosphotransferase | 2 H(+) + CMP + dCDP <=> cytidine + dCTP(3-) | intracellular | 2.7.1.48 | EF0825 | -
Cytidine:orthophosphate alpha-D-ribosyltransferase | cytidine + phosphate <=> alpha-D-ribose 1-phosphate(2-) + cytosine | intracellular | 2.4.2.2 | EF0173 | -
Cytidine ribohydrolase | H2O + cytidine <=> beta-D-ribose + cytosine | intracellular | 3.2.2.1, 3.2.2.3, 3.2.2.8 | EF0173 | -
Uridine:phosphate alpha-D-ribosyltransferase | uridine + phosphate <=> uracil + alpha-D-ribose 1-phosphate(2-) | intracellular | 2.4.2.2, 2.4.2.3 | MetaCyc_GHI1_162_MONOMER | -
5,6-Dihydrouracil:NADP+ oxidoreductase | H(+) + uracil + NADPH <=> NADP(+) + 5,6-dihydrouracil | intracellular | 1.3.1.1, 1.3.1.2 | - | -
5,6-Dihydrouracil amidohydrolase | H2O + 5,6-dihydrouracil <=> H(+) + N-carbamoyl-beta-alaninate | intracellular | 3.5.2.2 | EF2580 or MetaCyc_GHI1_3190_MONOMER or MetaCyc_GHI1_2525_MONOMER | -
NADPH:oxidized-thioredoxin oxidoreductase | H(+) + thioredoxin disulfide + NADPH <=> thioredoxin + NADP(+) | intracellular | 1.6.4.5, 1.8.1.9 | EF1338 or EF2738 or EF2899 or MetaCyc_GHI1_1325_MONOMER | -
5,6-Dihydrothymine:NADP+ oxidoreductase | H(+) + thymine + NADPH <=> NADP(+) + 5,6-dihydrothymine | intracellular | 1.3.1.2 | - | -
5,6-Dihydrothymine amidohydrolase | H2O + 5,6-dihydrothymine <=> H(+) + 3-ureido-isobutyrate | intracellular | 3.5.2.2 | EF2580 or MetaCyc_GHI1_3190_MONOMER or MetaCyc_GHI1_2525_MONOMER | -
2'-Deoxyuridine 5'-diphosphate:oxidized-thioredoxin 2'-oxidoreductase | thioredoxin + UDP <=> thioredoxin disulfide + H2O + dUDP | intracellular | 1.17.4.1 | EF0470 or EF0471 or MetaCyc_GHI1_473_MONOMER or MetaCyc_GHI1_474_MONOMER | -
ATP:dUDP phosphotransferase | H(+) + ATP + dUDP <=> dUTP(3-) + ADP | intracellular | 2.7.4.6 | EF1036 or MetaCyc_GHI1_1012_MONOMER | -
2'-Deoxyuridine 5'-triphosphate:oxydized-thioredoxin 2'-oxidoreductase | thioredoxin disulfide + H2O + dUTP(3-) <=> UTP (3-) + thioredoxin | intracellular | 1.17.4.2 | EF2754 | -
2'-Deoxyuridine 5'-triphosphate:oxydized-thioredoxin 2'-oxidoreductase | thioredoxin + CTP(3-) <=> thioredoxin disulfide + H2O + dCTP(3-) | intracellular | 1.17.4.2 | EF2754 | -
dCTP:uridine 5'-phosphotransferase | 2 H(+) + dCDP + UMP(2-) <=> uridine + dCTP(3-) | intracellular | 2.7.1.48 | EF0825 | -
ATP:dCDP phosphotransferase | H(+) + ATP + dCDP <=> dCTP(3-) + ADP | intracellular | 2.7.4.6 | EF1036 or MetaCyc_GHI1_1012_MONOMER | -
Deoxycytidine triphosphate:DNA deoxynucleotidyltransferase (DNA-directed) | diphosphate(3-) + DNA <=> dCTP(3-) + DNA | intracellular | 2.7.7.7 | EF0002 or EF0053 or EF0878 or EF1044 or EF2378 or EF2446 or EF2736 or EF2762 or EF2781 | -
deoxythymidine triphosphate:DNA deoxynucleotidyltransferase (DNA-directed) | diphosphate(3-) + DNA <=> dTTP(3-) + DNA | intracellular | 2.7.7.7 | EF0002 or EF0053 or EF0878 or EF1044 or EF2378 or EF2446 or EF2736 or EF2762 or EF2781 | -
dTTP:uridine 5'-phosphotransferase | 2 H(+) + dTDP + UMP(2-) <=> uridine + dTTP(3-) | intracellular | 2.7.1.48 | EF0825 | -
ATP:dTDP phosphotransferase | H(+) + dTDP + ATP <=> dTTP(3-) + ADP | intracellular | 2.7.4.6 | EF1036 or MetaCyc_GHI1_1012_MONOMER | -
dATP:uridine 5'-phosphotransferase | H(+) + dADP + UMP(2-) <=> dATP + uridine | intracellular | 2.7.1.48 | EF0825 | -
dGTP:uridine 5'-phosphotransferase | 2 H(+) + dGDP + UMP(2-) <=> uridine + dGTP(3-) | intracellular | 2.7.1.48 | EF0825 | -
2'-Deoxycytidine diphosphate:oxidized-thioredoxin 2'-oxidoreductase | thioredoxin + CDP <=> thioredoxin disulfide + H2O + dCDP | intracellular | 1.17.4.1 | EF0470 or EF0471 | -
ATP:dCMP phosphotransferase | dCDP + ADP <=> dCMP(2-) + ATP | intracellular | 2.7.4.14, 2.7.4.25, 2.7.4.- | EF1547 or MetaCyc_GHI1_1533_MONOMER | -
dCDP nucleotidohydrolase | H2O + dCDP <=> H(+) + dCMP(2-) + phosphate | intracellular | 3.6.1.12, 3.6.1.15, 3.6.1.19, 3.6.1.6, 3.6.1.9 | EF1547 | -
UTP:RNA uridylyltransferase | diphosphate(3-) + A 3'-phosphopolynucleotide <=> UTP (3-) + A 3'-phosphopolynucleotide | intracellular | 2.7.7.48, 2.7.7.52, 2.7.7.6 | EF0233 or EF1146 or EF3126 or EF3237 or EF3238 | -
polyribonucleotide:phosphate uridylyltransferase | UDP + A 3'-phosphopolynucleotide <=> A 3'-phosphopolynucleotide + phosphate | intracellular | 2.7.7.8 | EF3064 | -
CTP:RNA cytidylyltransferase (DNA-directed) | A 3'-phosphopolynucleotide + CTP(3-) <=> diphosphate(3-) + A 3'-phosphopolynucleotide | intracellular | 2.7.7.48, 2.7.7.6 | EF0233 or EF1146 or EF3126 or EF3237 or EF3238 | -
polyribonucleotide:phosphate cytidylyltransferase | CDP + A 3'-phosphopolynucleotide <=> A 3'-phosphopolynucleotide + phosphate | intracellular | 2.7.7.8 | EF3064 | -
ATP:UDP phosphotransferase | H(+) + UDP + ATP <=> UTP (3-) + ADP | intracellular | 2.7.4.6 | EF1036 or MetaCyc_GHI1_1012_MONOMER | -
UTP:L-glutamine amido-ligase (ADP-forming) | 2 H(+) + CTP(3-) + ADP + L-glutamate + phosphate <=> UTP (3-) + H2O + ATP + L-glutamine zwitterion | intracellular | 6.3.4.2 | EF1147 or MetaCyc_GHI1_1137_MONOMER | -
hydrogen-carbonate:L-glutamine amido-ligase (ADP-forming, carbamate-phosphorylating) | H2O + 2 ATP + L-glutamine zwitterion + bicarbonate <=> 2 H(+) + carbamoyl phosphate(2-) + 2 ADP + L-glutamate + phosphate | intracellular | 6.3.5.5 | EF1716 or EF1717 or MetaCyc_GHI1_1694_MONOMER or MetaCyc_GHI1_1695_MONOMER | -
carbamoyl-phosphate:L-aspartate carbamoyltransferase | H(+) + N-carbamoyl-L-aspartate(2-) + phosphate <=> carbamoyl phosphate(2-) + L-aspartate(1-) | intracellular | 2.1.3.2 | EF1719 or MetaCyc_GHI1_2522_MONOMER or MetaCyc_GHI1_1697_MONOMER | -
5,10-Methylenetetrahydrofolate:dUMP C-methyltransferase | (6R)-5,10-methylenetetrahydrofolate + dUMP <=> dTMP + dihydrofolate(2-) | intracellular | 2.1.1.45 | EF1576 or MetaCyc_GHI1_1562_MONOMER | -
ATP:dTMP phosphotransferase | dTDP + ADP <=> dTMP + ATP | intracellular | 2.7.4.12, 2.7.4.9 | EF2764 or MetaCyc_GHI1_2698_MONOMER | -
ATP:thymidine 5'-phosphotransferase | H(+) + dTMP + ADP <=> ATP + thymidine | intracellular | 2.7.1.21 | EF2555 or MetaCyc_GHI1_2501_MONOMER | -
(S)-dihydroorotate:fumarate oxidoreductase | orotate + succinate(2-) <=> (S)-dihydroorotate + fumarate(2-) | intracellular | 1.3.98.1 | EF0285 or EF1714 or MetaCyc_GHI1_1692_MONOMER or MetaCyc_GHI1_292_MONOMER | -
(S)-dihydroorotate amidohydrolase | H2O + (S)-dihydroorotate <=> H(+) + N-carbamoyl-L-aspartate(2-) | intracellular | 3.5.2.3 | EF0837 or EF1718 or MetaCyc_GHI1_1696_MONOMER or MetaCyc_GHI1_818_MONOMER | -
(S)-dihydroorotate:quinone oxidoreductase | orotate + a quinol <=> a quinone + (S)-dihydroorotate | intracellular | 1.3.5.2 | EF0285 or EF1714 | -
(S)-dihydroorotate:NAD+ oxidoreductase | H(+) + NADH(2-) + orotate <=> (S)-dihydroorotate + NAD(+) | intracellular | 1.3.1.14, 1.3.3.2, 1.3.99.11 | EF0285 or EF1714 or MetaCyc_GHI1_1692_MONOMER or MetaCyc_GHI1_1693_MONOMER | -
ATP:CDP phosphotransferase | H(+) + CDP + ATP <=> CTP(3-) + ADP | intracellular | 2.7.4.3, 2.7.4.6 | EF1036 or MetaCyc_GHI1_1012_MONOMER | -
ATP:CMP phosphotransferase | CDP + ADP <=> ATP + CMP | intracellular | 2.7.4.14, 2.7.4.25, 2.7.4.3 | EF1547 or MetaCyc_GHI1_1533_MONOMER | -